Porphyrin and chlorophyll metabolism in Clostridiales bacterium CHKCI001
Subsystem of 1780378.0 (lanl/friendlyNets), a genome-scale metabolic model of Clostridiales bacterium CHKCI001. It holds 31 reactions and 24 genes.
The model file names no subsystems; reactions are grouped by the subsystem or pathway that their identifiers have in BiGG, VMH, KEGG or MetaCyc, so a group may be only a fragment of its pathway.

- Precorrin 2 + S-Adenosyl-L-methionine ⇌ Precorrin 3A + S-Adenosyl-homocysteine + H+ in the cytosol. S-Adenosyl-L-methionine:precorrin-4 C20-methyltransferase (EC 2.1.1.130), encoded by MCX7951642.1.
- S-Adenosyl-L-methionine + Cobalt-precorrin 4 ⇌ S-Adenosyl-homocysteine + Cobalt-precorrin 5 + H+ in the cytosol. cobalt-precorrin-4 methyltransferase (EC 2.1.1.133), encoded by MCX7951643.1.
- S-Adenosyl-L-methionine + Cobalt-precorrin 5B ⇌ Cobalt-precorrin 6 + S-Adenosyl-homocysteine + H+ in the cytosol. S-adenosyl-L-methionine:cobalt-precorrin-5B (C1)-methyltransferase (EC 2.1.1.195), encoded by MCX7951639.1.
- Cobalt-precorrin 3 + S-Adenosyl-L-methionine ⇌ S-Adenosyl-homocysteine + Cobalt-precorrin 4 in the cytosol. precorrin-3B C17-methyltransferase (EC 2.1.1.131), encoded by MCX7951645.1.
- H2O + Cobalt-precorrin 5 ⇌ Cobalt-precorrin 5B + Acetaldehyde in the cytosol. cobalt-precorrin 5A acylhydrolase (EC 3.7.1.12), encoded by MCX7951644.1.
- Cob(I)yrinate diamide + ATP + H+ → Triphosphate + Adenosyl cobyrinate diamide in the cytosol. ATP:cob(I)yrinic acid-a,c-diamide Cobeta-adenosyltransferase (EC 2.5.1.17), encoded by MCX7952003.1.
- 4 H2O + 4 ATP + 4 L-Glutamine + Adenosyl cobyrinate diamide → 4 ADP + 4 Phosphate + 4 L-Glutamate + 4 H+ + Adenosylcobyric acid in the cytosol. adenosylcobyric acid synthase (glutamine-hydrolysing) (EC 6.3.5.10), encoded by MCX7951632.1.
- tRNA-Glu + ATP + L-Glutamate → L-Glutamyl-tRNA-Glu + PPi + AMP + H+ in the cytosol. L-Glutamate:tRNA(Glu) ligase (AMP-forming) (EC 6.1.1.17, 6.1.1.24), encoded by MCX7951531.1 or MCX7951531.1.
- NADPH + H+ + L-Glutamyl-tRNA-Glu ⇌ NADP + L-Glutamate1-semialdehyde + tRNA-Glu in the cytosol. L-glutamate-semialdehyde: NADP+ oxidoreductase(L-glutamyl-tRNA(Glu)-forming) (EC 1.2.1.70), encoded by MCX7951647.1.
- 5-Aminolevulinate ⇌ L-Glutamate1-semialdehyde in the cytosol. (S)-4-Amino-5-oxopentanoate 4,5-aminomutase (EC 5.4.3.8), encoded by MCX7951652.1.
- (R)-1-Aminopropan-2-yl phosphate + Adenosylcobyric acid + ATP → Adenosyl cobinamide phosphate + ADP + Phosphate + H+ in the cytosol. adenosylcobyric acid:(R)-1-aminopropan-2-yl phosphate ligase (EC 6.3.1.10), encoded by MCX7951633.1.
- GTP + Adenosyl cobinamide phosphate → Adenosylcobinamide-GDP + PPi + H+ in the cytosol. Adenosyl cobinamide phosphate guanyltransferase (EC 2.7.7.62), encoded by MCX7951626.1.
- alpha-Ribazole + Adenosylcobinamide-GDP ⇌ Calomide + H+ + GMP in the cytosol. Adenosylcobalamin 5'-phosphate synthase (EC 2.7.8.26), encoded by MCX7951627.1.
- 1-Aminopropan-2-ol + ATP + Adenosylcobyric acid → ADP + Phosphate + H+ + Adenosyl cobinamide in the cytosol. adenosylcobyric acid:(R)-1-aminopropan-2-ol ligase (ADP-forming) (EC 6.3.1.10), encoded by MCX7951633.1.
- Adenosyl cobinamide + ATP → ADP + H+ + Adenosyl cobinamide phosphate in the cytosol. Adenosyl cobinamide kinase (EC 2.7.1.156), encoded by MCX7951626.1.
- GTP + Adenosyl cobinamide → GDP + H+ + Adenosyl cobinamide phosphate in the cytosol. rxn04413 (EC 2.7.1.156), encoded by MCX7951626.1.
- 2 5-Aminolevulinate → 2 H2O + H+ + Porphobilinogen in the cytosol. 5-aminolevulinate hydro-lyase (adding 5-aminolevulinate and cyclizing; porphobilinogen-forming) (EC 4.2.1.24), encoded by MCX7951651.1.
- 4 Porphobilinogen + H2O → Hydroxymethylbilane + 4 NH3 in the cytosol. porphobilinogen:(4-[2-carboxyethyl]-3-[carboxymethyl]pyrrol-2-yl)methyltransferase (hydrolysing) (EC 2.5.1.61, 4.3.1.8), encoded by MCX7951649.1.
- Hydroxymethylbilane ⇌ UroporphyrinogenIII + H2O in the cytosol. Hydroxymethylbilane hydro-lyase(cyclizing) (EC 4.2.1.75), encoded by MCX7951650.1.
- Cobalt-precorrin 8 + 2 H+ ⇌ Cobyrinate in the cytosol. precorrin-8X methylmutase (EC 5.4.1.2, 5.4.99.60), encoded by MCX7951638.1.
- 2 H2O + 2 ATP + 2 L-Glutamine + Cobyrinate → Cob(II)yrinate diamide + 2 ADP + 2 Phosphate + 2 L-Glutamate + 2 H+ in the cytosol. cobyrinate:L-glutamine amido-ligase (ADP-forming) (EC 6.3.5.11), encoded by MCX7951636.1.
- Cobinamide + ATP + H+ → Triphosphate + Adenosyl cobinamide in the cytosol. ATP:cobinamide Cobeta-adenosyltransferase (EC 2.5.1.17), encoded by MCX7952003.1.
- Cbl + ATP → Calomide + Triphosphate in the cytosol. ATP:cob(I)alamin Co-beta-adenosyltransferase (EC 2.5.1.17), encoded by MCX7952003.1.
- ATP + L-Threonine → ADP + H+ + L-Threonine phosphate in the cytosol. ATP:L-threonine O-phosphotransferase (EC 2.7.1.-, 2.7.1.177), encoded by MCX7951635.1.
- L-Threonine phosphate + H+ → CO2 + (R)-1-Aminopropan-2-yl phosphate in the cytosol. L-threonine-O-3-phosphate carboxy-lyase (EC 4.1.1.81), encoded by MCX7951634.1.
- Dimethylbenzimidazole + Nicotinate ribonucleotide ⇌ H+ + Niacin + alpha-Ribazole 5'-phosphate in the cytosol. Nicotinate-nucleotide:dimethylbenzimidazole phospho-D-ribosyltransferase (EC 2.4.2.21), encoded by MCX7951625.1.
- alpha-Ribazole 5'-phosphate + H2O → alpha-Ribazole + Phosphate in the cytosol. alpha-ribazole 5-phosphate phosphatase (EC 3.1.3.73), encoded by MCX7951628.1.
- Precorrin 6B + NADP ⇌ Precorrin 6A + NADPH + H+ in the cytosol. precorrin-6Y:NADP+ oxidoreductase (EC 1.3.1.54), encoded by MCX7951646.1.
- NAD + Precorrin 2 → NADH + 2 H+ + Sirohydrochlorin in the cytosol. S-Adenosyl-L-methionine:uroporphyrin-III C-methyltransferase (EC 1.3.1.76), no gene assigned.
- Co2+ + Sirohydrochlorin ⇌ Cobalt-precorrin 2 + 2 H+ in the cytosol. sirohydrochlorin cobalt-lyase (EC 4.99.1.3), encoded by MCX7951637.1.
- Sirohydrochlorin + Fe2+ → 2 H+ + Siroheme in the cytosol. S-Adenosyl-L-methionine:uroporphyrin-III C-methyltransferase (EC 4.99.1.4), no gene assigned.

Genes: MCX7951643.1, MCX7951633.1, MCX7951642.1, MCX7951649.1, MCX7951650.1, MCX7952003.1, MCX7951531.1, MCX7951651.1, MCX7951634.1, MCX7951626.1, MCX7951652.1, MCX7951632.1, MCX7951638.1, MCX7951644.1, MCX7951637.1, MCX7951639.1, MCX7951628.1, MCX7951627.1, MCX7951636.1, MCX7951635.1, MCX7951625.1, MCX7951645.1, MCX7951646.1, MCX7951647.1